AGORA 1.03 Staphylococcus simulans ACS-120-V-Sch1: Cholesterol metabolism
Organism: Staphylococcus simulans ACS-120-V-Sch1
5 reactions and 5 genes.

1. Dimethylallyltranstransferase, EC 2.5.1.1
   Dimethylallyl diphosphate + Isopentenyl diphosphate => Geranyl diphosphate + Diphosphate  (cytosol)
   Genes: unknown gene and g.28050.CDS.1890 and unknown genes

2. Geranyltranstransferase, EC 2.5.1.10
   Geranyl diphosphate + Isopentenyl diphosphate => Farnesyl diphosphate + Diphosphate  (cytosol)
   Genes: g.28050.CDS.1890 and unknown genes

3. farnesyl-diphosphate:farnesyl-diphosphate farnesyltransferase (4,4-diapophytoene forming)
   2 Farnesyl diphosphate => Dehydrosqualene + 2 Diphosphate  (cytosol)
   Genes: g.28050.CDS.627

4. Farnesyltranstransferase, EC 2.5.1.29
   Farnesyl diphosphate + Isopentenyl diphosphate => 2-trans,6-trans,10-trans-geranylgeranyl diphosphate(3-) + Diphosphate  (cytosol)
   Genes: g.28050.CDS.1473 or g.28050.CDS.1682

5. Farnesyltranstransferase (Trans, Trans, Cis-Geranylgeranyl Diphosphate-Generating), EC 2.5.1.-
   Farnesyl diphosphate + Isopentenyl diphosphate => Diphosphate + trans,trans,cis-Geranylgeranyl diphosphate  (cytosol)
   Genes: g.28050.CDS.1149